One subsystem of 1017.4 (emmamglass/PATHGENN), a genome-scale metabolic model of Capnocytophaga gingivalis: 9 reactions and 7 genes.
The model file names no subsystems; reactions are grouped by the subsystem or pathway that their identifiers have in BiGG, VMH, KEGG or MetaCyc, so a group may be only a fragment of its pathway.
The model names genes by KEGG entries, such as cgh:CGC50_04405. These are probably homologs, not this organism's own genes.

1. Beta-Methylcrotonyl-Coa Carboxylase, EC 6.4.1.4
   Dimethylacryloyl-CoA + ATP + H2CO3 -> 3-Methylglutaconyl-CoA + ADP + Phosphate + H+  (cytosol)
   Genes: cgh:CGC50_04405

2. Methylglutaconyl-Coa Hydratase, EC 4.2.1.18
   HMG-CoA <-> H2O + 3-Methylglutaconyl-CoA  (cytosol)
   Genes: cgh:CGC50_03025

3. Valine Transaminase, EC 2.6.1.42, 2.6.1.6
   L-Valine + 2-Oxoglutarate <-> L-Glutamate + 3-Methyl-2-oxobutanoate  (cytosol)
   Genes: cgh:CGC50_01915 or cgh:CGC50_03850

4. Isoleucine Transaminase, EC 2.6.1.42
   L-Isoleucine + 2-Oxoglutarate <-> L-Glutamate + 3MOP  (cytosol)
   Genes: cgh:CGC50_01915 or cgh:CGC50_03850

5. BRANCHED-CHAINAMINOTRANSFERLEU-RXN, EC 2.6.1.42, 2.6.1.6, 2.6.1.67
   L-Leucine + 2-Oxoglutarate <-> L-Glutamate + 4MOP  (cytosol)
   Genes: cgh:CGC50_01915 or cgh:CGC50_03850

6. 3-methyl-2-oxobutanoate dehydrogenase, 4-Methyl-2-oxopentanoate transforming, EC 1.2.4.4
   TPP + 4MOP + H+ <-> 3-Methyl-1-hydroxybutyl-TPP + CO2  (cytosol)
   Genes: sta:STHERM_c19760 or rar:RIA_1891 or vbs:EGM51_15505

7. 3-methyl-2-oxobutanoate dehydrogenase, 3-Methyl-2-oxopentanoate transforming, EC 1.2.4.4
   3MOP + TPP + H+ <-> 2-Methyl-1-hydroxybutyl-TPP + CO2  (cytosol)
   Genes: sta:STHERM_c19760 or rar:RIA_1891 or vbs:EGM51_15505

8. 3-methyl-2-oxobutanoate dehydrogenase, EC 1.2.4.4
   TPP + H+ + 3-Methyl-2-oxobutanoate <-> CO2 + 2-Methyl-1-hydroxypropyl-TPP  (cytosol)
   Genes: sta:STHERM_c19760 or rar:RIA_1891 or vbs:EGM51_15505

9. 3-methyl-2-oxobutanoate dehydrogenase, 2-Methyl-1-hydroxypropyl-ThPP transforming, EC 1.2.4.4
   2-Methyl-1-hydroxypropyl-TPP + Lipoamide <-> TPP + S-(2-Methylpropionyl)-dihydrolipoamide  (cytosol)
   Genes: sta:STHERM_c19760 or rar:RIA_1891 or vbs:EGM51_15505

Genes: sta:STHERM_c19760, rar:RIA_1891, vbs:EGM51_15505, cgh:CGC50_04405, cgh:CGC50_01915, cgh:CGC50_03850, cgh:CGC50_03025

Subsystem: Valine, leucine and isoleucine degradation